NAD and NADP cofactor biosynthesis global in Haemophilus influenzae Rd KW20
Subsystem of Haemophilus influenzae Rd KW20 SEED model (ModelSEED/ProjectNotebooks), a genome-scale metabolic model of Haemophilus influenzae Rd KW20. It holds 5 reactions and 5 genes.

- H2O + ADPribose -> AMP + ribose-5-phosphate in the cytosol. ADPribose ribophosphohydrolase (EC 3.6.1.13), encoded by peg.373.
- ATP + NAD <-> NADP + ADP in the cytosol. ATP:NAD+ 2'-phosphotransferase (EC 2.7.1.23), encoded by peg.70.
- ATP + N-Ribosylnicotinamide <-> ADP + Nicotinamide ribonucleotide in the cytosol. ATP:N-ribosylnicotinamide 5'-phosphotransferase (EC 2.7.1.22), encoded by peg.731.
- ATP + Nicotinamide ribonucleotide <-> NAD + PPi in the cytosol. ATP:nicotinamide-nucleotide adenylyltransferase (EC 2.7.7.1), encoded by peg.731.
- H2O + Nicotinamide ribonucleotide -> Phosphate + H+ + N-Ribosylnicotinamide in the cytosol. Nicotinamide ribonucleotide phosphohydrolase (EC 3.1.3.5), encoded by peg.196 or peg.466.

Genes: peg.373, peg.731, peg.70, peg.196, peg.466